# Cardiolipin Biosynthesis CL(i-14:0/i-24:0/a-25:0/a-25:0) (PW520284)

Organism: Homo sapiens
Category: Metabolic

## Description
Cardiolipin (CL) is an important component of the inner mitochondrial membrane where it constitutes about 20% of the total lipid composition. It is essential for the optimal function of numerous enzymes that are involved in mitochondrial energy metabolism (Wikipedia). Cardiolipin biosynthesis occurs mainly in the mitochondria, but there also exists an alternative synthesis route for CDP-diacylglycerol that takes place in the endoplasmic reticulum. This second route may supplement this pathway. All membrane-localized enzymes are coloured dark green in the image. First, dihydroxyacetone phosphate (or glycerone phosphate) from glycolysis is used by the cytosolic enzyme glycerol-3-phosphate dehydrogenase [NAD(+)] to synthesize sn-glycerol 3-phosphate. Second, the mitochondrial outer membrane enzyme glycerol-3-phosphate acyltransferase esterifies an acyl-group to the sn-1 position of sn-glycerol 3-phosphate to form 1-acyl-sn-glycerol 3-phosphate (lysophosphatidic acid or LPA). Third, the enzyme 1-acyl-sn-glycerol-3-phosphate acyltransferase converts LPA into phosphatidic acid (PA or 1,2-diacyl-sn-glycerol 3-phosphate) by esterifying an acyl-group to the sn-2 position of the glycerol backbone. PA is then transferred to the inner mitochondrial membrane to continue cardiolipin synthesis. Fourth, magnesium-dependent phosphatidate cytidylyltransferase catalyzes the conversion of PA into CDP-diacylglycerol. Fifth, CDP-diacylglycerol--glycerol-3-phosphate 3-phosphatidyltransferase synthesizes phosphatidylglycerophosphate (PGP). Sixth, phosphatidylglycerophosphatase and protein-tyrosine phosphatase dephosphorylates PGP to form phosphatidylglycerol (PG). Last, cardiolipin synthase catalyzes the synthesis of cardiolipin by transferring a phosphatidyl group from a second CDP-diacylglycerol to PG. It requires a divalent metal cation cofactor.

## Reactions among these elements
1. Dihydroxyacetone phosphate + NADH => Glycerol 3-phosphate + NAD; catalysed by Glycerol-3-phosphate dehydrogenase [NAD(+)], cytoplasmic (GPD1)
2. Isotetradecanoyl-CoA + Glycerol 3-phosphate => Coenzyme A + LysoPA(i-14:0/0:0); catalysed by Glycerol-3-phosphate acyltransferase (GPAM)

## Proteins
Glycerol-3-phosphate dehydrogenase [NAD(+)], cytoplasmic (GPD1, P21695); 1-Acyl-sn-glycerol-3-phosphate acyltransferase epsilon (AGPAT5, Q9NUQ2); Phosphatidate cytidylyltransferase 2 (CDS2, O95674); CDP-diacylglycerol--glycerol-3-phosphate 3-phosphatidyltransferase, mitochondrial (PGS1, Q32NB8); Phosphatidylglycerophosphatase and protein-tyrosine phosphatase 1 (PTPMT1, Q8WUK0); Cardiolipin synthase (CRLS1, Q9UJA2); Glycerol-3-phosphate acyltransferase

## Genes in the diagram
GPAM

## Metabolites
CDP-DG(a-25:0/a-25:0); CDP-DG(i-14:0/i-24:0); Coenzyme A; Cytidine monophosphate; Cytidine triphosphate; Dihydroxyacetone phosphate; Glycerol 3-phosphate; Hydrogen Ion; Isotetracosanoyl-CoA; Isotetradecanoyl-CoA; LysoPA(i-14:0/0:0); NAD; NADH; PG(16:0/16:0); Phosphate; Pyrophosphate; Water

## References
PMID 16678169, PMID 21173190, PMID 22409430, PMID 18238778